Glycerolipid metabolism in Kosakonia sacchari SP1
Subsystem of EMBL GEMs Kosakonia sacchari SP1, a genome-scale metabolic model of Kosakonia sacchari SP1. It holds 3 reactions and 4 genes.
The model file names no subsystems; reactions are grouped by the subsystem or pathway that their identifiers have in BiGG, VMH, KEGG or MetaCyc, so a group may be only a fragment of its pathway.

1. Alcohol dehydrogenase  glycerol  NADP, EC 1.1.1.72
   D-Glyceraldehyde + H+ + Nicotinamide adenine dinucleotide phosphate - reduced → Glycerol + Nicotinamide adenine dinucleotide phosphate  (cytosol)
   Genes: C813_RS38580 or C813_RS40785

2. Dihydroxyacetone kinase, EC 2.7.1.29
   ATP + Dihydroxyacetone → ADP + Dihydroxyacetone phosphate + H+  (cytosol)
   Genes: C813_RS43155

3. D-Glyceraldehyde dehydrogenase, EC 1.2.1.3
   D-Glyceraldehyde + H2O + Nicotinamide adenine dinucleotide → (R)-Glycerate + 2 H+ + Nicotinamide adenine dinucleotide - reduced  (cytosol)
   Genes: C813_RS28965

Genes: C813_RS38580, C813_RS40785, C813_RS43155, C813_RS28965